Folate biosynthesis in an organism or community that the file does not name
Subsystem of SRR9205748.asm1 (Gibbons-Lab/2021_microbiome_course_data), a genome-scale metabolic model of an organism or community that the file does not name. It holds 6 reactions and 4 genes.
The model file names no subsystems; reactions are grouped by the subsystem or pathway that their identifiers have in BiGG, VMH, KEGG or MetaCyc, so a group may be only a fragment of its pathway.

- 4-aminobenzoate-glutamate + H2O + H+ <-> 4-Aminobenzoate + D-Glutamate in the cytosol. DACL, no gene assigned.
- 2 Amino 4 hydroxy 6 hydroxymethyl 7 8 dihydropteridine + 4-Aminobenzoate -> Dihydropteroate + H2O in the cytosol. Dihydropteroate synthase, encoded by k141_64_294.
- Folate + H+ + NADH -> 7,8-Dihydrofolate + NAD+ in the cytosol. Dihydrofolate:NAD+ oxidoreductase (EC 1.5.1.3), encoded by k141_39_105.
- Dihydroneopterin -> 2 Amino 4 hydroxy 6 hydroxymethyl 7 8 dihydropteridine + Glycolaldehyde in the cytosol. Dihydroneopterin aldolase, encoded by k141_53_72 or k141_58_99.
- Folate + 2 H+ + 2 NADH -> 2 NAD+ + 5,6,7,8-Tetrahydrofolate in the cytosol. 5,6,7,8-Tetrahydrofolate:NAD+ oxidoreductase (EC 1.5.1.3), encoded by k141_39_105.
- Folate + 2 H+ + 2 NADPH -> 2 NADP+ + 5,6,7,8-Tetrahydrofolate in the cytosol. 5,6,7,8-Tetrahydrofolate:NADP+ oxidoreductase (EC 1.5.1.3), encoded by k141_39_105.

Genes: k141_39_105, k141_53_72, k141_58_99, k141_64_294